AGORA2 Escherichia coli FVEC1412: Ubiquinone and other terpenoid-quinone biosynthesis
Organism: Escherichia coli FVEC1412
28 reactions and 18 genes.

- 2-Octaprenyl-3-methyl-6-methoxy-1,4-benzoquinone + Nicotinamide adenine dinucleotide phosphate - reduced + O2 => Water + Nicotinamide adenine dinucleotide phosphate + 2-Octaprenyl-3-methyl-5-hydroxy-6-methoxy-1,4-benzoquinone in the cytosol. oxidoreductase (EC 1.14.13.-), encoded by 656380.3.1276_16.peg.
- S-Adenosyl-L-methionine + 2-Octaprenyl-3-methyl-5-hydroxy-6-methoxy-1,4-benzoquinone <=> S-Adenosyl-L-homocysteine + Ubiquinone-8 in the cytosol. 3-demethylubiquinone-9 3-o-methyltransferase (EC 2.1.1.64), encoded by 656380.3.2326_11.peg or 656380.3.2326_11.peg or 656380.3.40_11.peg or 656380.3.40_11.peg.
- S-Adenosyl-L-homocysteine + Menaquinol 7 + Nicotinamide adenine dinucleotide phosphate => 2-Demethylmenaquinone 7 + S-Adenosyl-L-methionine + Nicotinamide adenine dinucleotide phosphate - reduced in the cytosol. S-adenosylmethione,2-demthylmenaquinone methyltransferase (menaquinone 7), no gene assigned.
- 2-Demethylmenaquinone 7 + Carbon dioxide + Nicotinamide adenine dinucleotide - reduced + Diphosphate => 1,4-Dihydroxy-2-naphthoate + all-trans-Heptaprenyl diphosphate + Nicotinamide adenine dinucleotide in the cytosol. 1,4-dihydroxy-2-naphthoate polyprenyltransferase (EC 2.5.1.74), no gene assigned.
- 1,4-Dihydroxy-2-naphthoate + all-trans-Octaprenyl diphosphate => 2-Demethylmenaquinone 8 + Carbon dioxide + proton + Diphosphate in the cytosol. 1,4-dihydroxy-2-naphthoate octaprenyltransferase, encoded by 656380.3.5071.peg.
- 2-Demethylmenaquinone 8 + S-Adenosyl-L-methionine <=> S-Adenosyl-L-homocysteine + proton + Menaquinone 8 in the cytosol. S-adenosylmethione:2-demthylmenaquinone methyltransferase (menaquinone 8), encoded by 656380.3.4966.peg.
- 1,4-Dihydroxy-2-naphthoate + proton + all-trans-Octaprenyl diphosphate => 2-Demethylmenaquinol 8 + Carbon dioxide + Diphosphate in the cytosol. 1,4-dihydroxy-2-naphthoate octaprenyltransferase (EC 2.5.1.74), no gene assigned.
- 2-Demethylmenaquinol 8 + S-Adenosyl-L-methionine => S-Adenosyl-L-homocysteine + proton + Menaquinol 8 in the cytosol. S-adenosylmethione:2-demthylmenaquinole methyltransferase (menaquinone 8) (EC 2.1.1.163), no gene assigned.
- 2-Octaprenyl-3-methyl-5-hydroxy-6-methoxy-1,4-benzoquinol + S-Adenosyl-L-methionine => S-Adenosyl-L-homocysteine + proton + Ubiquinol-8 in the cytosol. 3-Dimethylubiquinonol 3-methyltransferase (EC 2.1.1.64), no gene assigned.
- 2-Octaprenyl-6-hydroxyphenol + S-Adenosyl-L-methionine => 2-Octaprenyl-6-methoxyphenol + S-Adenosyl-L-homocysteine + proton in the cytosol. 2-octaprenyl-6-hydroxyphenol methylase (EC 2.1.1.222, 2.1.1.64), encoded by 656380.3.2326_11.peg or 656380.3.2326_11.peg or 656380.3.40_11.peg or 656380.3.40_11.peg.
- 2-Octaprenyl-6-methoxyphenol + O2 => 2-Octaprenyl-6-methoxy-1,4-benzoquinone + Water in the cytosol. 2-octaprenyl-6-methoxyphenol hydroxylase (EC 1.14.13.-), encoded by 656380.3.4203.peg.
- 2-Octaprenyl-6-methoxyphenol + 2 ATP + 3 Water + Nicotinamide adenine dinucleotide => 2-Octaprenyl-6-methoxy-1,4-benzoquinol + 2 ADP + 3 proton + Nicotinamide adenine dinucleotide - reduced + 2 hydrogenphosphate in the cytosol. 2-octaprenyl-6-methoxyphenol hydroxylase (anaerobic) (EC 1.14.13.-), no gene assigned.
- 2-Octaprenyl-6-methoxy-1,4-benzoquinol + S-Adenosyl-L-methionine => 2-Octaprenyl-3-methyl-6-methoxy- 1,4-benzoquinol + S-Adenosyl-L-homocysteine + proton in the cytosol. 2-Octaprenyl-6-methoxy-benzoquinol methylase (EC 2.1.1.201), no gene assigned.
- 2-Octaprenyl-3-methyl-6-methoxy- 1,4-benzoquinol + 2 ATP + 3 Water + Nicotinamide adenine dinucleotide => 2-Octaprenyl-3-methyl-5-hydroxy-6-methoxy-1,4-benzoquinol + 2 ADP + 3 proton + Nicotinamide adenine dinucleotide - reduced + 2 hydrogenphosphate in the cytosol. 2-Octaprenyl-3-methyl-6-methoxy-1,4-benzoquinol hydroxylase (anaerobic) (EC 1.14.13.-), no gene assigned.
- chorismate => 4-hydroxybenzoate + Pyruvate in the cytosol. Chorismate pyruvate lyase (EC 4.1.3.40), encoded by 656380.3.406_1.peg.
- 4-hydroxybenzoate + all-trans-Octaprenyl diphosphate => 3-Octaprenyl-4-hydroxybenzoate + Diphosphate in the cytosol. Hydroxybenzoate octaprenyltransferase (EC 2.5.1.39), encoded by 656380.3.407_4.peg.
- 3-Octaprenyl-4-hydroxybenzoate + proton => 2-Octaprenylphenol + Carbon dioxide in the cytosol. Octaprenyl-hydroxybenzoate decarboxylase (EC 4.1.1.-), encoded by 656380.3.4974_6.peg.
- 2-Octaprenylphenol + proton + Nicotinamide adenine dinucleotide phosphate - reduced + O2 => 2-Octaprenyl-6-hydroxyphenol + Water + Nicotinamide adenine dinucleotide phosphate in the cytosol. R04987 (EC 1.14.13.-), encoded by 656380.3.4202.peg.
- 2-Octaprenylphenol + 2 ATP + 3 Water + Nicotinamide adenine dinucleotide => 2-Octaprenyl-6-hydroxyphenol + 2 ADP + 3 proton + Nicotinamide adenine dinucleotide - reduced + 2 hydrogenphosphate in the cytosol. 2-Octaprenylphenol hydroxylase (anaerobic), no gene assigned.
- 2-Oxoglutarate + proton + Isochorismate <=> 2-Succinyl-6-hydroxy-2,4-cyclohexadiene-1-carboxylate + Carbon dioxide + Pyruvate in the cytosol. 2 succinyl 6 hydroxy 2 4 cyclohexadiene 1 carboxylate synthase (EC 4.2.99.20, 2.2.1.9), no gene assigned.
- 2-Succinyl-6-hydroxy-2,4-cyclohexadiene-1-carboxylate => Water + o-Succinylbenzoate in the cytosol. O-succinylbenzoate-CoA synthase (EC 4.2.1.-), encoded by 656380.3.2361.peg.
- ATP + Coenzyme A + o-Succinylbenzoate => AMP + Diphosphate + O-Succinylbenzoyl-CoA in the cytosol. o-succinylbenzoate-CoA ligase (EC 6.2.1.26), encoded by 656380.3.2360.peg.
- proton + O-Succinylbenzoyl-CoA => 1,4-Dihydroxy-2-naphthoyl-CoA + Water in the cytosol. 1,4-dihydroxy-2-naphthoyl-CoA synthase, encoded by ECGG_RS09275.
- 1,4-Dihydroxy-2-naphthoyl-CoA + Water => Coenzyme A + 1,4-Dihydroxy-2-naphthoate + proton in the cytosol. 1,4-dihydroxy-2-naphthoyl-CoA hydrolase, encoded by 656380.3.3121.peg.
- O-Succinylbenzoyl-CoA => Coenzyme A + 1,4-Dihydroxy-2-naphthoate in the cytosol. naphthoate synthase (EC 4.1.3.36), encoded by 656380.3.2362.peg.
- chorismate <=> Isochorismate in the cytosol. isochorismate synthase (EC 5.4.99.6), encoded by 656380.3.2365.peg.
- 2-Oxoglutarate + proton + Isochorismate => 2-Succinyl-5-enolpyruvyl-6-hydroxy-3-cyclohexene-1-carboxylate + Carbon dioxide in the cytosol. 2-succinyl-5-enolpyruvyl-6-hydroxy-3-cyclohexene-1-carboxylic-acid synthase (EC 2.2.1.9), encoded by 656380.3.2364.peg.
- 2-Succinyl-5-enolpyruvyl-6-hydroxy-3-cyclohexene-1-carboxylate => 2-Succinyl-6-hydroxy-2,4-cyclohexadiene-1-carboxylate + Pyruvate in the cytosol. 2-succinyl-6-hydroxy-2,4-cyclohexadiene-1-carboxylate synthase (EC 4.2.99.20), encoded by 656380.3.2363.peg.